pyrimidine deoxyribonucleotides de novo biosynthesis III in an organism or community that the file does not name
Subsystem of filtered-Reactions.tbl (DriesClose/Validation-PaRMMoSaHN), a genome-scale metabolic model of an organism or community that the file does not name. It holds 36 reactions and 21 genes.

reaction | equation | compartment | EC | gene rule | PMID
ATP phosphohydrolase (protein-secreting) | H2O + ATP → Phosphate + H+ + ADP | cytosol | 7.1.2.2, 3.6.3.14 | (MAHDIM_10025 and MAHDIM_10035) or MAHDIM_01930 or MAHDIM_01935 or MAHDIM_02195 or MAHDIM_02200 or MAHDIM_04295 or MAHDIM_04320 or MAHDIM_05785 or MAHDIM_05940 or MAHDIM_07255 or MAHDIM_07260 or MAHDIM_09680 or MAHDIM_09685 or MAHDIM_10005 or MAHDIM_10190 | -
NAD+ phosphohydrolase | H2O + NAD → 2 H+ + AMP + Nicotinamide ribonucleotide | cytosol | 3.6.1.23, 3.6.1.9, 3.6.1.19 | MAHDIM_01495 | -
UTP phosphohydrolase | H2O + UTP → Phosphate + H+ + UDP | cytosol | 3.6.1.15 | MAHDIM_05940 | -
FAD nucleotidohydrolase | H2O + FAD → 2 H+ + AMP + FMN | cytosol | 3.6.1.23, 3.6.1.9, 3.6.1.19 | MAHDIM_01495 | -
UDP-glucose glucophosphohydrolase | H2O + UDP-glucose → 2 H+ + UMP + Glucose-1-phosphate | cytosol | 3.6.1.23, 3.6.1.9, 3.6.1.19 | MAHDIM_01495 | -
GTP phosphohydrolase (vesicle-releasing) | H2O + GTP → Phosphate + H+ + GDP | cytosol | 3.6.1.15 | MAHDIM_05940 | -
GTP diphosphohydrolase (diphosphate-forming) | H2O + GTP → PPi + 2 H+ + GMP | cytosol | 3.6.1.23, 3.6.1.9, 3.6.1.19 | MAHDIM_01495 | -
3'-phosphoadenylyl-sulfate sulfohydrolase | H2O + 3-phosphoadenylylsulfate → 2 H+ + Adenosine 3-5-bisphosphate + Sulfate | cytosol | 3.6.1.23, 3.6.1.9, 3.6.1.19 | MAHDIM_01495 | -
CTP phosphohydrolase | H2O + CTP → Phosphate + H+ + CDP | cytosol | 3.6.1.15 | MAHDIM_05940 | -
2'-Deoxycytidine diphosphate:oxidized-thioredoxin 2'-oxidoreductase | CDP + trdrd → H2O + dCDP + trdox | cytosol | 1.17.4.1 | MAHDIM_05965 and MAHDIM_05970 | -
2'-Deoxyribonucleoside diphosphate:oxidized-thioredoxin 2'-oxidoreductase | H2O + trdox + 2'-Deoxyribonucleoside diphosphate ⇌ trdrd + Ribonucleoside diphosphate | cytosol | 1.17.4.1 | MAHDIM_05965 and MAHDIM_05970 | -
2'-Deoxyadenosine 5'-diphosphate:oxidized-thioredoxin 2'-oxidoreductase | ADP + trdrd → H2O + dADP + trdox | cytosol | 1.17.4.1 | MAHDIM_05965 and MAHDIM_05970 | -
2'-Deoxyguanosine 5'-diphosphate:oxidized-thioredoxin 2'-oxidoreductase | GDP + trdrd → H2O + dGDP + trdox | cytosol | 1.17.4.1 | MAHDIM_05965 and MAHDIM_05970 | -
2'-Deoxyuridine 5'-diphosphate:oxidized-thioredoxin 2'-oxidoreductase | UDP + trdrd → H2O + dUDP + trdox | cytosol | 1.17.4.1 | MAHDIM_05965 and MAHDIM_05970 | -
ATP:dUMP phosphotransferase | H+ + ATP + dUMP ⇌ ADP + dUDP | cytosol | 2.7.4.12, 2.7.4.13, 2.7.4.9 | MAHDIM_02620 | -
Thiamin diphosphate phosphohydrolase | H2O + TPP → Phosphate + 2 H+ + Thiamine phosphate | cytosol | 3.6.1.15 | MAHDIM_05940 | -
Uridine triphosphate pyrophosphohydrolase | H2O + UTP → PPi + 2 H+ + UMP | cytosol | 3.6.1.23, 3.6.1.9, 3.6.1.19 | MAHDIM_01495 | -
ITP phosphohydrolase | H2O + ITP → Phosphate + H+ + IDP | cytosol | 3.6.1.15 | MAHDIM_05940 | -
Inosine 5'-triphosphate pyrophosphohydrolase | H2O + ITP → PPi + 2 H+ + IMP | cytosol | 3.6.1.23, 3.6.1.9, 3.6.1.19 | MAHDIM_01495 | -
2'-Deoxyguanosine 5'-triphosphate diphosphohydrolase | H2O + dGTP → PPi + 2 H+ + dGMP | cytosol | 3.6.1.23, 3.6.1.9, 3.6.1.19 | MAHDIM_01495 | -
ATP:dTMP phosphotransferase | H+ + ATP + dTMP ⇌ ADP + dTDP | cytosol | 2.7.4.12, 2.7.4.13, 2.7.4.9 | MAHDIM_02620 or MAHDIM_11015 | -
dUTP nucleotidohydrolase | H2O + dUTP → PPi + 2 H+ + dUMP | cytosol | 3.6.1.23, 3.6.1.9, 3.6.1.19 | MAHDIM_01495 | -
NTP phosphohydrolase | H2O + NTP → Phosphate + H+ + NDP | cytosol | 3.6.1.15 | MAHDIM_05940 | -
dUTP nucleotidohydrolase | H2O + dUTP → Phosphate + H+ + dUDP | cytosol | 3.6.1.15 | MAHDIM_05940 | -
XTP pyrophosphohydrolase | H2O + XTP → PPi + 2 H+ + XMP | cytosol | 3.6.1.23, 3.6.1.9, 3.6.1.19 | MAHDIM_01495 | -
Deamino-NAD+ nucleotidohydrolase | H2O + Deamido-NAD → 2 H+ + AMP + Nicotinate ribonucleotide | cytosol | 3.6.1.23, 3.6.1.9, 3.6.1.19 | MAHDIM_01495 | -
Dephospho-CoA nucleotidohydrolase | H2O + Dephospho-CoA → 2 H+ + AMP + Phosphopantetheine | cytosol | 3.6.1.23, 3.6.1.9, 3.6.1.19 | MAHDIM_01495 | -
2'-Deoxyinosine-5'-triphosphate pyrophosphohydrolase | H2O + dITP → PPi + 2 H+ + dIMP | cytosol | 3.6.1.23, 3.6.1.9, 3.6.1.19 | MAHDIM_01495 | -
Dinucleotide nucleotidohydrolase | H2O + Dinucleotide → 2 Mononucleotide | cytosol | 3.6.1.23, 3.6.1.9, 3.6.1.19 | MAHDIM_01495 | -
nucleoside-triphosphatase (dITP) | H2O + dITP → Phosphate + H+ + dIDP | cytosol | 3.6.1.15 | MAHDIM_05940 | -
nucleoside-triphosphatase (XTP) | H2O + XTP → Phosphate + H+ + XDP | cytosol | 3.6.1.15 | MAHDIM_05940 | -
nucleoside triphosphate phosphohydrolase | H2O + dGTP → Phosphate + H+ + dGDP | cytosol | 3.6.1.15 | MAHDIM_05940 | -
nucleoside triphosphate phosphohydrolase | H2O + dATP → Phosphate + H+ + dADP | cytosol | 3.6.1.15 | MAHDIM_05940 | -
nucleoside triphosphate phosphohydrolase | H2O + dCTP → Phosphate + H+ + dCDP | cytosol | 3.6.1.15 | MAHDIM_05940 | -
inosine triphosphate pyrophosphatase | H2O + 6-Thioinosine-5'-triphosphate → PPi + H+ + 6-Thioinosine 5'-monophosphate | cytosol | 3.6.1.23, 3.6.1.9, 3.6.1.19 | MAHDIM_01495 | -
NUCLEOSIDE-TRIPHOSPHATASE-RXN | H2O + TTP → Phosphate + H+ + dTDP | cytosol | 3.6.1.15 | MAHDIM_05940 | -